# Biosynthesis of cofactors - Rhizobium acidisoli (part 2 of 2)
KEGG pathway rad01240
Organism: Rhizobium acidisoli (Prokaryotes > Bacteria > Alphaproteobacteria > Rhizobium)
Projected from a reference pathway through KEGG orthologs, so not all of it need apply to this organism.

Riboflavin biosynthesis, plants and bacteria, GTP => riboflavin/FMN/FAD (module M00125, partly present):
3. 5-Amino-6-(5'-phosphoribosylamino)uracil => 5-Amino-6-(5'-phospho-D-ribitylamino)uracil. 5-Amino-6-(5'-phospho-D-ribitylamino)uracil + NADP+ <=> 5-Amino-6-(5'-phosphoribosylamino)uracil + NADPH + H+ (R03458, EC 1.1.1.193). Catalysed by diaminohydroxyphosphoribosylaminopyrimidine deaminase / 5-amino-6-(5-phosphoribosylamino)uracil reductase: ribD.
4. 5-Amino-6-(5'-phospho-D-ribitylamino)uracil => 5-Amino-6-(1-D-ribitylamino)uracil. Reaction R07280. No gene is listed for this step.
5. New starting compound: D-Ribulose 5-phosphate => L-3,4-Dihydroxybutan-2-one 4-phosphate. D-Ribulose 5-phosphate <=> L-3,4-Dihydroxybutan-2-one 4-phosphate + Formate (R07281, EC 4.1.99.12). Catalysed by 3,4-dihydroxy 2-butanone 4-phosphate synthase: ribB (CO657_24030); 3,4-dihydroxy 2-butanone 4-phosphate synthase / GTP cyclohydrolase II: ribB.
6. 5-Amino-6-(1-D-ribitylamino)uracil + L-3,4-Dihydroxybutan-2-one 4-phosphate => 6,7-Dimethyl-8-(D-ribityl)lumazine. 5-Amino-6-(1-D-ribitylamino)uracil + L-3,4-Dihydroxybutan-2-one 4-phosphate <=> 6,7-Dimethyl-8-(D-ribityl)lumazine + 2 H2O + Orthophosphate (R04457, EC 2.5.1.78). Catalysed by 6,7-dimethyl-8-ribityllumazine synthase: CO657_05980, CO657_12355.
7. 6,7-Dimethyl-8-(D-ribityl)lumazine => Riboflavin. 2 6,7-Dimethyl-8-(D-ribityl)lumazine <=> Riboflavin + 5-Amino-6-(1-D-ribitylamino)uracil (R00066, EC 2.5.1.9). Catalysed by riboflavin synthase: CO657_05955.
8. Riboflavin => FMN. ATP + Riboflavin <=> ADP + FMN (R00549, EC 2.7.1.26). Catalysed by riboflavin kinase / FMN adenylyltransferase: CO657_02475.
9. FMN => FAD. ATP + FMN <=> Diphosphate + FAD (R00161, EC 2.7.7.2). Catalysed by riboflavin kinase / FMN adenylyltransferase: CO657_02475.

Pimeloyl-ACP biosynthesis, BioC-BioH pathway, malonyl-ACP => pimeloyl-ACP (module M00572, partly present):
1. Malonyl-[acyl-carrier protein] => Malonyl-[acp] methyl ester. Reaction R09543. No gene is listed for this step.
2. Malonyl-[acp] methyl ester => 3-Ketoglutaryl-[acp] methyl ester. Malonyl-[acp] methyl ester + Malonyl-[acyl-carrier protein] <=> 3-Ketoglutaryl-[acp] methyl ester + CO2 + Acyl-carrier protein (R10115, EC 2.3.1.179, 2.3.1.41). Catalysed by 3-oxoacyl-[acyl-carrier-protein] synthase I: CO657_20915; 3-oxoacyl-[acyl-carrier-protein] synthase II: fabF (CO657_05615), fabF (CO657_08790), CO657_10800, CO657_10805.
3. 3-Ketoglutaryl-[acp] methyl ester => 3-Hydroxyglutaryl-[acp] methyl ester. 3-Ketoglutaryl-[acp] methyl ester + NADPH + H+ <=> 3-Hydroxyglutaryl-[acp] methyl ester + NADP+ (R10116, EC 1.1.1.100). Catalysed by 3-oxoacyl-[acyl-carrier protein] reductase: CO657_03845, CO657_05030, fabG (CO657_05605), CO657_15895, CO657_18695, CO657_27705, CO657_30055, CO657_32835.
4. 3-Hydroxyglutaryl-[acp] methyl ester => Enoylglutaryl-[acp] methyl ester. 3-Hydroxyglutaryl-[acp] methyl ester <=> Enoylglutaryl-[acp] methyl ester + H2O (R10117, EC 4.2.1.59). Catalysed by 3-hydroxyacyl-[acyl-carrier-protein] dehydratase: fabZ (CO657_08115), CO657_10810, CO657_21625.
5. Enoylglutaryl-[acp] methyl ester => Glutaryl-[acp] methyl ester. Enoylglutaryl-[acp] methyl ester + NADPH + H+ <=> Glutaryl-[acp] methyl ester + NADP+ (R10118, EC 1.3.1.10). Catalysed by enoyl-[acyl-carrier protein] reductase I: fabI (CO657_03125), fabI (CO657_20920).
6. Glutaryl-[acp] methyl ester => 3-Ketopimeloyl-[acp] methyl ester. Glutaryl-[acp] methyl ester + Malonyl-[acyl-carrier protein] <=> 3-Ketopimeloyl-[acp] methyl ester + CO2 + Acyl-carrier protein (R10119, EC 2.3.1.179, 2.3.1.41). Catalysed by 3-oxoacyl-[acyl-carrier-protein] synthase I: CO657_20915; 3-oxoacyl-[acyl-carrier-protein] synthase II: fabF, CO657_10800, CO657_10805.
7. 3-Ketopimeloyl-[acp] methyl ester => 3-Hydroxypimeloyl-[acp] methyl ester. 3-Ketopimeloyl-[acp] methyl ester + NADPH + H+ <=> 3-Hydroxypimeloyl-[acp] methyl ester + NADP+ (R10120, EC 1.1.1.100). Catalysed by 3-oxoacyl-[acyl-carrier protein] reductase: CO657_03845, CO657_05030, fabG, CO657_15895, CO657_18695, CO657_27705, CO657_30055, CO657_32835.
8. 3-Hydroxypimeloyl-[acp] methyl ester => Enoylpimeloyl-[acp] methyl ester. 3-Hydroxypimeloyl-[acp] methyl ester <=> Enoylpimeloyl-[acp] methyl ester + H2O (R10121, EC 4.2.1.59). Catalysed by 3-hydroxyacyl-[acyl-carrier-protein] dehydratase: fabZ, CO657_10810, CO657_21625.
9. Enoylpimeloyl-[acp] methyl ester => Pimeloyl-[acyl-carrier protein] methyl ester. Enoylpimeloyl-[acp] methyl ester + NADPH + H+ <=> Pimeloyl-[acyl-carrier protein] methyl ester + NADP+ (R10122, EC 1.3.1.10). Catalysed by enoyl-[acyl-carrier protein] reductase I: fabI.
10. Pimeloyl-[acyl-carrier protein] methyl ester => Pimeloyl-[acyl-carrier protein]. Reaction R09725. No gene is listed for this step.

De novo pyrimidine biosynthesis, glutamine (+ PRPP) => UMP (module M00051, partly present):
1. L-Glutamine => Carbamoyl phosphate. 2 ATP + L-Glutamine + HCO3- + H2O <=> 2 ADP + Orthophosphate + L-Glutamate + Carbamoyl phosphate (R00575, EC 6.3.5.5). Catalysed by carbamoyl-phosphate synthase large subunit: CO657_13875; carbamoyl-phosphate synthase small subunit: CO657_13840.
2. Carbamoyl phosphate => N-Carbamoyl-L-aspartate. Carbamoyl phosphate + L-Aspartate <=> Orthophosphate + N-Carbamoyl-L-aspartate (R01397, EC 2.1.3.2). Catalysed by aspartate carbamoyltransferase catalytic subunit: CO657_06535.
3. N-Carbamoyl-L-aspartate => (S)-Dihydroorotate. (S)-Dihydroorotate + H2O <=> N-Carbamoyl-L-aspartate (R01993, EC 3.5.2.3). Catalysed by dihydroorotase: CO657_00660, CO657_06530, CO657_29675.
4. (S)-Dihydroorotate => Orotate. (S)-Dihydroorotate + Quinone <=> Orotate + Hydroquinone (R01868, EC 1.3.5.2). Catalysed by dihydroorotate dehydrogenase: CO657_01005.
5. Orotate + 5-Phospho-alpha-D-ribose 1-diphosphate => Orotidine 5'-phosphate. Orotidine 5'-phosphate + Diphosphate <=> Orotate + 5-Phospho-alpha-D-ribose 1-diphosphate (R01870, EC 2.4.2.10). Catalysed by orotate phosphoribosyltransferase: CO657_00685.
6. Orotidine 5'-phosphate => UMP. Orotidine 5'-phosphate <=> UMP + CO2 (R00965, EC 4.1.1.23). Catalysed by orotidine-5'-phosphate decarboxylase: CO657_22045.

Ubiquinone biosynthesis, prokaryotes, chorismate (+ polyprenyl-PP) => ubiquinol (module M00117, partly present):
1. Chorismate <=> 4-Hydroxybenzoate. Reaction R01302. No gene is listed for this step.
2. 4-Hydroxybenzoate + all-trans-Polyprenyl diphosphate => 4-Hydroxy-3-polyprenylbenzoate. all-trans-Polyprenyl diphosphate + 4-Hydroxybenzoate <=> 4-Hydroxy-3-polyprenylbenzoate + Diphosphate (R05000, EC 2.5.1.39). Catalysed by 4-hydroxybenzoate polyprenyltransferase: CO657_02800.
3. 4-Hydroxy-3-polyprenylbenzoate => 2-Polyprenylphenol. Reaction R04985. No gene is listed for this step.
4. 2-Polyprenylphenol => 2-Polyprenyl-6-hydroxyphenol. Reaction R08768. No gene is listed for this step.
5. 2-Polyprenyl-6-hydroxyphenol => 2-Polyprenyl-6-methoxyphenol. 2-Polyprenyl-6-hydroxyphenol + S-Adenosyl-L-methionine <=> 2-Polyprenyl-6-methoxyphenol + S-Adenosyl-L-homocysteine (R08769, EC 2.1.1.222). Catalysed by 2-polyprenyl-6-hydroxyphenyl methylase / 3-demethylubiquinone-9 3-methyltransferase: ubiG (CO657_18130).
6. 2-Polyprenyl-6-methoxyphenol => 2-Methoxy-6-all-trans-polyprenyl-1,4-benzoquinol. 2-Polyprenyl-6-methoxyphenol + Oxygen <=> 2-Methoxy-6-all-trans-polyprenyl-1,4-benzoquinol + H2O (R12658, EC 1.14.13.-). Catalysed by 2-octaprenyl-6-methoxyphenol hydroxylase: CO657_08320, CO657_19300.
7. 2-Methoxy-6-all-trans-polyprenyl-1,4-benzoquinol => 5-Methoxy-2-methyl-3-(all-trans-polyprenyl)benzene-1,4-diol. S-Adenosyl-L-methionine + 2-Methoxy-6-all-trans-polyprenyl-1,4-benzoquinol <=> S-Adenosyl-L-homocysteine + 5-Methoxy-2-methyl-3-(all-trans-polyprenyl)benzene-1,4-diol (R09737, EC 2.1.1.201). Catalysed by demethylmenaquinone methyltransferase / 2-methoxy-6-polyprenyl-1,4-benzoquinol methylase: ubiE (CO657_22260).
8. 5-Methoxy-2-methyl-3-(all-trans-polyprenyl)benzene-1,4-diol => 3-Demethylubiquinol. 5-Methoxy-2-methyl-3-(all-trans-polyprenyl)benzene-1,4-diol + Reduced acceptor + Oxygen <=> 3-Demethylubiquinol + Acceptor + H2O (R12067, EC 1.14.99.60). Catalysed by 3-demethoxyubiquinol 3-hydroxylase: CO657_11710.
9. 3-Demethylubiquinol => Ubiquinol. S-Adenosyl-L-methionine + 3-Demethylubiquinol <=> S-Adenosyl-L-homocysteine + Ubiquinol (R12657, EC 2.1.1.64). Catalysed by 2-polyprenyl-6-hydroxyphenyl methylase / 3-demethylubiquinone-9 3-methyltransferase: ubiG.

Pyridoxal phosphate biosynthesis, erythrose-4P => pyridoxal-P (module M00124, partly present):
1. D-Erythrose 4-phosphate <=> 4-Phospho-D-erythronate. Reaction R01825. No gene is listed for this step.
2. 4-Phospho-D-erythronate <=> 2-Oxo-3-hydroxy-4-phosphobutanoate. Reaction R04210. No gene is listed for this step.
3. 2-Oxo-3-hydroxy-4-phosphobutanoate <=> O-Phospho-4-hydroxy-L-threonine. O-Phospho-4-hydroxy-L-threonine + 2-Oxoglutarate <=> 2-Oxo-3-hydroxy-4-phosphobutanoate + L-Glutamate (R05085, EC 2.6.1.52). Catalysed by phosphoserine aminotransferase: CO657_16425.
4. O-Phospho-4-hydroxy-L-threonine => 2-Amino-3-oxo-4-phosphonooxybutyrate. O-Phospho-4-hydroxy-L-threonine + NAD+ <=> 2-Amino-3-oxo-4-phosphonooxybutyrate + NADH + H+ (R05681, EC 1.1.1.262). Catalysed by 4-hydroxythreonine-4-phosphate dehydrogenase: pdxA (CO657_05640).
5. 2-Amino-3-oxo-4-phosphonooxybutyrate => 3-Amino-2-oxopropyl phosphate. 2-Amino-3-oxo-4-phosphonooxybutyrate <=> 3-Amino-2-oxopropyl phosphate + CO2 (R07406, EC 1.1.1.262). Catalysed by 4-hydroxythreonine-4-phosphate dehydrogenase: pdxA.
6. 3-Amino-2-oxopropyl phosphate => Pyridoxine phosphate. 3-Amino-2-oxopropyl phosphate + 1-Deoxy-D-xylulose 5-phosphate <=> Pyridoxine phosphate + Orthophosphate + 2 H2O (R05838, EC 2.6.99.2). Catalysed by pyridoxine 5-phosphate synthase: CO657_12720.
7. Pyridoxine phosphate => Pyridoxal phosphate. Pyridoxine phosphate + Oxygen <=> Hydrogen peroxide + Pyridoxal phosphate (R00278, EC 1.4.3.5). Catalysed by pyridoxamine 5'-phosphate oxidase: CO657_00495, pdxH (CO657_03140).

Thiamine biosynthesis, prokaryotes, AIR (+ DXP/glycine) => TMP/TPP (module M00895, partly present):
1. Sulfur-carrier protein => Adenylyl-[sulfur-carrier protein]. Reaction R07459. No gene is listed for this step.
2. Adenylyl-[sulfur-carrier protein] => Thiocarboxy-[sulfur-carrier protein]. Reaction R07461. No gene is listed for this step.
3. New starting compound: Glycine => Iminoglycine. Glycine + Oxygen <=> Iminoglycine + Hydrogen peroxide (R07463, EC 1.4.3.19). Catalysed by glycine oxidase: CO657_14790, thiO (CO657_22735), thiO (CO657_33125).
4. 1-Deoxy-D-xylulose 5-phosphate + Iminoglycine + Thiocarboxy-[sulfur-carrier protein] => 2-[(2R,5Z)-2-Carboxy-4-methylthiazol-5(2H)-ylidene]ethyl phosphate. 1-Deoxy-D-xylulose 5-phosphate + Iminoglycine + Thiocarboxy-[sulfur-carrier protein] <=> 2-[(2R,5Z)-2-Carboxy-4-methylthiazol-5(2H)-ylidene]ethyl phosphate + Sulfur-carrier protein + 2 H2O (R10247, EC 2.8.1.10). Catalysed by thiazole synthase: CO657_22725, CO657_33115.
5. 2-[(2R,5Z)-2-Carboxy-4-methylthiazol-5(2H)-ylidene]ethyl phosphate => 2-(2-Carboxy-4-methylthiazol-5-yl)ethyl phosphate. Reaction R09977. No gene is listed for this step.
6. New starting compound: Aminoimidazole ribotide => 4-Amino-2-methyl-5-(phosphooxymethyl)pyrimidine. Aminoimidazole ribotide + S-Adenosyl-L-methionine <=> 4-Amino-2-methyl-5-(phosphooxymethyl)pyrimidine + 5'-Deoxyadenosine + L-Methionine + Formate + CO (R03472, EC 4.1.99.17). Catalysed by phosphomethylpyrimidine synthase: CO657_22740, thiC (CO657_33130).
7. 4-Amino-2-methyl-5-(phosphooxymethyl)pyrimidine => 4-Amino-5-hydroxymethyl-2-methylpyrimidine diphosphate. ATP + 4-Amino-2-methyl-5-(phosphooxymethyl)pyrimidine <=> ADP + 4-Amino-5-hydroxymethyl-2-methylpyrimidine diphosphate (R04509, EC 2.7.4.7). Catalysed by hydroxymethylpyrimidine/phosphomethylpyrimidine kinase: thiD (CO657_29535).
8. 4-Amino-5-hydroxymethyl-2-methylpyrimidine diphosphate + 2-(2-Carboxy-4-methylthiazol-5-yl)ethyl phosphate => Thiamin monophosphate. 4-Amino-5-hydroxymethyl-2-methylpyrimidine diphosphate + 2-(2-Carboxy-4-methylthiazol-5-yl)ethyl phosphate <=> Thiamin monophosphate + Diphosphate + CO2 (R10712, EC 2.5.1.3). Catalysed by thiamine-phosphate pyrophosphorylase: CO657_16820, CO657_22720, thiE (CO657_29530).
9. Thiamin monophosphate => Thiamin diphosphate. Reaction R00617. No gene is listed for this step.

Pantothenate biosynthesis, valine/L-aspartate => pantothenate (module M00119, partly present):
1. L-Valine <=> 3-Methyl-2-oxobutanoic acid. L-Valine + 2-Oxoglutarate <=> 3-Methyl-2-oxobutanoic acid + L-Glutamate (R01214, EC 2.6.1.42). Catalysed by branched-chain amino acid aminotransferase: CO657_04455, CO657_12580.
2. 3-Methyl-2-oxobutanoic acid => 2-Dehydropantoate. 5,10-Methylenetetrahydrofolate + 3-Methyl-2-oxobutanoic acid + H2O <=> Tetrahydrofolate + 2-Dehydropantoate (R01226, EC 2.1.2.11). Catalysed by 3-methyl-2-oxobutanoate hydroxymethyltransferase: panB (CO657_28215), CO657_32090.
3. 2-Dehydropantoate => (R)-Pantoate. Reaction R02472. No gene is listed for this step.
4. New starting compound: L-Aspartate => beta-Alanine. Reaction R00489. No gene is listed for this step.
5. (R)-Pantoate + beta-Alanine => Pantothenate. ATP + (R)-Pantoate + beta-Alanine <=> AMP + Diphosphate + Pantothenate (R02473, EC 6.3.2.1). Catalysed by pantoate--beta-alanine ligase: CO657_28210.

Further reactions:
* Demethylmenaquinol => Menaquinol. Demethylmenaquinol + S-Adenosyl-L-methionine <=> Menaquinol + S-Adenosyl-L-homocysteine (R09736, EC 2.1.1.163). Catalysed by demethylmenaquinone methyltransferase / 2-methoxy-6-polyprenyl-1,4-benzoquinol methylase: ubiE.
* Coproporphyrin III => Fe-coproporphyrin III. Fe-coproporphyrin III + 2 H+ <=> Coproporphyrin III + Fe2+ (R11329, EC 4.99.1.9). Catalysed by protoporphyrin/coproporphyrin ferrochelatase: CO657_17000.
* Glycine => 5-Aminolevulinate. Succinyl-CoA + Glycine <=> 5-Aminolevulinate + CoA + CO2 (R00830, EC 2.3.1.37). Catalysed by 5-aminolevulinate synthase: hemA (CO657_18610).
* Sirohydrochlorin => Siroheme. Siroheme + 2 H+ <=> Fe2+ + Sirohydrochlorin (R02864, EC 4.99.1.4). Catalysed by uroporphyrin-III C-methyltransferase / precorrin-2 dehydrogenase / sirohydrochlorin ferrochelatase: cobA.
* D-Glucose 1-phosphate => UDP-glucose. UTP + D-Glucose 1-phosphate <=> Diphosphate + UDP-glucose (R00289, EC 2.7.7.9). Catalysed by UTP--glucose-1-phosphate uridylyltransferase: galU (CO657_17045).
* UDP-glucose => UDP-glucuronate. UDP-glucose + H2O + 2 NAD+ <=> UDP-glucuronate + 2 NADH + 2 H+ (R00286, EC 1.1.1.22). Catalysed by UDPglucose 6-dehydrogenase: CO657_15305.
* L-Gulonate => L-Gulono-1,4-lactone. L-Gulono-1,4-lactone + H2O <=> L-Gulonate (R02933, EC 3.1.1.17). Catalysed by gluconolactonase: CO657_17870, CO657_29325, CO657_34255.
* Thiamin monophosphate => Thiamine. Thiamin monophosphate + H2O <=> Thiamine + Orthophosphate (R02135, EC 3.1.3.1). Catalysed by alkaline phosphatase: CO657_20075.
* Thiamine => Thiamin diphosphate. ATP + Thiamine <=> AMP + Thiamin diphosphate (R00619, EC 2.7.6.2). Catalysed by thiamine pyrophosphokinase: CO657_19490.
* Pimeloyl-[acyl-carrier protein] => 8-Amino-7-oxononanoate. Pimeloyl-[acyl-carrier protein] + L-Alanine <=> 8-Amino-7-oxononanoate + Acyl-carrier protein + CO2 (R10124, EC 2.3.1.47). Catalysed by 8-amino-7-oxononanoate synthase: CO657_24925, CO657_32795.
* Pimeloyl-CoA => 8-Amino-7-oxononanoate. Pimeloyl-CoA + L-Alanine <=> 8-Amino-7-oxononanoate + CoA + CO2 (R03210, EC 2.3.1.47). Catalysed by 8-amino-7-oxononanoate synthase: CO657_24925, CO657_32795.
* 3-Aminopropanal => beta-Alanine. 3-Aminopropanal + NAD+ + H2O <=> beta-Alanine + NADH + H+ (R00904, EC 1.2.1.3). Catalysed by aldehyde dehydrogenase (NAD+): CO657_33785.
* Chorismate => 4-Amino-4-deoxychorismate. Chorismate + L-Glutamine <=> 4-Amino-4-deoxychorismate + L-Glutamate (R01716, EC 2.6.1.85). Catalysed by para-aminobenzoate synthetase component I: CO657_16965.
* 4-Amino-4-deoxychorismate => 4-Aminobenzoate. 4-Amino-4-deoxychorismate <=> 4-Aminobenzoate + Pyruvate (R05553, EC 4.1.3.38). Catalysed by 4-amino-4-deoxychorismate lyase: CO657_16970.
* Phylloquinone => Phylloquinol. Phylloquinone + NADH + H+ <=> Phylloquinol + NAD+ (R03816, EC 1.6.5.2). Catalysed by NAD(P)H dehydrogenase (quinone): CO657_12715.
* Heme O => Heme A. Heme O + H2O + 2 Acceptor <=> Heme A + 2 Reduced acceptor (R07412, EC 1.17.99.9). Catalysed by heme a synthase: CO657_06170.
* GTP => 7,8-Dihydroneopterin 3'-triphosphate. GTP + H2O <=> 7,8-Dihydroneopterin 3'-triphosphate + Formate (R00424, EC 3.5.4.16). Catalysed by GTP cyclohydrolase IA: folE.
* 7,8-Dihydroneopterin 3'-triphosphate => 6-Pyruvoyltetrahydropterin. 7,8-Dihydroneopterin 3'-triphosphate <=> 6-Pyruvoyltetrahydropterin + Triphosphate (R04286, EC 4.2.3.12). Catalysed by 6-pyruvoyltetrahydropterin/6-carboxytetrahydropterin synthase: queD (CO657_17945).
* 4-Methyl-5-(2-phosphooxyethyl)thiazole + 4-Amino-5-hydroxymethyl-2-methylpyrimidine diphosphate => Thiamin monophosphate. 4-Amino-5-hydroxymethyl-2-methylpyrimidine diphosphate + 4-Methyl-5-(2-phosphooxyethyl)thiazole <=> Diphosphate + Thiamin monophosphate (R03223, EC 2.5.1.3). Catalysed by thiamine-phosphate pyrophosphorylase: CO657_16820, CO657_22720, thiE.
* Menaquinone => Menaquinol. Menaquinone + H+ + NADH <=> Menaquinol + NAD+ (R02964, EC 1.6.5.2). Catalysed by NAD(P)H dehydrogenase (quinone): CO657_12715.
* NAD+ => NADP+. ATP + NAD+ <=> ADP + NADP+ (R00104, EC 2.7.1.23). Catalysed by NAD+ kinase: CO657_06580.
* Dihydrofolate <=> Folate. Dihydrofolate + NAD+ <=> Folate + NADH + H+ (R02235, EC 1.5.1.3). Catalysed by dihydrofolate reductase: CO657_12875.
* Folate => Tetrahydrofolate. Tetrahydrofolate + 2 NAD+ <=> Folate + 2 NADH + 2 H+ (R00937, EC 1.5.1.3). Catalysed by dihydrofolate reductase: CO657_12875.
* Tetrahydrofolate <=> THF-L-glutamate. ATP + Tetrahydrofolate + L-Glutamate <=> ADP + Orthophosphate + THF-L-glutamate (R00942, EC 6.3.2.17). Catalysed by dihydrofolate synthase / folylpolyglutamate synthase: CO657_20345.
* Folate => Tetrahydrofolate. Tetrahydrofolate + 2 NADP+ <=> Folate + 2 NADPH + 2 H+ (R00940, EC 1.5.1.3). Catalysed by dihydrofolate reductase: CO657_12875.
* Dihydrofolate <=> Folate. Dihydrofolate + NADP+ <=> Folate + NADPH + H+ (R02236, EC 1.5.1.3). Catalysed by dihydrofolate reductase: CO657_12875.
* UDP-glucuronate <=> UDP-D-galacturonate (R01385, EC 5.1.3.6). Catalysed by UDP-glucuronate 4-epimerase: CO657_15360.
* Thiamine => 5-(2-Hydroxyethyl)-4-methylthiazole + 4-Amino-5-hydroxymethyl-2-methylpyrimidine. Thiamine + H2O <=> 4-Amino-5-hydroxymethyl-2-methylpyrimidine + 5-(2-Hydroxyethyl)-4-methylthiazole + H+ (R02133, EC 3.5.99.2). Catalysed by thiaminase (transcriptional activator TenA): tenA (CO657_21705).
* 4-Amino-5-hydroxymethyl-2-methylpyrimidine => 4-Amino-2-methyl-5-(phosphooxymethyl)pyrimidine. ATP + 4-Amino-5-hydroxymethyl-2-methylpyrimidine <=> ADP + 4-Amino-2-methyl-5-(phosphooxymethyl)pyrimidine (R03471, EC 2.7.1.49). Catalysed by hydroxymethylpyrimidine/phosphomethylpyrimidine kinase: thiD.
* 5-(2-Hydroxyethyl)-4-methylthiazole => 4-Methyl-5-(2-phosphooxyethyl)thiazole. ATP + 5-(2-Hydroxyethyl)-4-methylthiazole <=> ADP + 4-Methyl-5-(2-phosphooxyethyl)thiazole (R04448, EC 2.7.1.50). Catalysed by hydroxyethylthiazole kinase: CO657_29525.
* Enzyme N6-(dihydrolipoyl)lysine <=> Enzyme N6-(lipoyl)lysine. Enzyme N6-(dihydrolipoyl)lysine + NAD+ <=> Enzyme N6-(lipoyl)lysine + NADH + H+ (R07618, EC 1.8.1.4). Catalysed by dihydrolipoyl dehydrogenase: lpdA (CO657_08195), CO657_18805, lpdA (CO657_35185).
* Pyridoxal <=> Pyridoxal phosphate. ATP + Pyridoxal <=> ADP + Pyridoxal phosphate (R00174, EC 2.7.1.35). Catalysed by pyridoxine kinase: pdxY (CO657_20105).
* L-Methionine => S-Adenosyl-L-methionine. Orthophosphate + Diphosphate + S-Adenosyl-L-methionine <=> ATP + L-Methionine + H2O (R00177, EC 2.5.1.6). Catalysed by S-adenosylmethionine synthetase: CO657_00065.
* Nicotinamide => Nicotinate. Nicotinamide + H2O <=> Nicotinate + Ammonia (R01268, EC 3.5.1.19). Catalysed by nicotinamidase/pyrazinamidase: CO657_13015.
* Nicotinate => Nicotinate D-ribonucleotide. Nicotinate D-ribonucleotide + Diphosphate + ADP + Orthophosphate <=> Nicotinate + 5-Phospho-alpha-D-ribose 1-diphosphate + ATP + H2O + H+ (R01724, EC 6.3.4.21). Catalysed by nicotinate phosphoribosyltransferase: pncB (CO657_21335).
* Cob(I)alamin => Cobamide coenzyme. ATP + Cob(I)alamin <=> Triphosphate + Cobamide coenzyme (R01492, EC 2.5.1.17). Catalysed by cob(I)alamin adenosyltransferase: CO657_18305; cob(I)alamin adenosyltransferase: cobO.
* Pyridoxine <=> Pyridoxine phosphate. ATP + Pyridoxine <=> ADP + Pyridoxine phosphate (R01909, EC 2.7.1.35). Catalysed by pyridoxine kinase: pdxY.
* 3-(4-Hydroxyphenyl)pyruvate => Homogentisate. 3-(4-Hydroxyphenyl)pyruvate + Oxygen <=> Homogentisate + CO2 (R02521, EC 1.13.11.27). Catalysed by 4-hydroxyphenylpyruvate dioxygenase: hppD (CO657_07085).
* L-Cysteine => [Enzyme]-S-sulfanylcysteine. [Enzyme]-cysteine + L-Cysteine <=> [Enzyme]-S-sulfanylcysteine + L-Alanine (R07460, EC 2.8.1.7). Catalysed by cysteine desulfurase: CO657_09550, nifS (CO657_25105).
* Reduced FMN => Dimethylbenzimidazole. Reduced FMN + Oxygen <=> Dimethylbenzimidazole + D-Erythrose 4-phosphate + H2O (R09083, EC 1.13.11.79). Catalysed by 5,6-dimethylbenzimidazole synthase: bluB (CO657_10025).
* 7,8-Dihydrobiopterin => Tetrahydrobiopterin. Tetrahydrobiopterin + NADP+ <=> 7,8-Dihydrobiopterin + NADPH + H+ (R11765, EC 1.5.1.3). Catalysed by dihydrofolate reductase: CO657_12875.
* THF-polyglutamate <=> THF-polyglutamate. ATP + THF-polyglutamate(n) + L-Glutamate <=> ADP + Orthophosphate + THF-polyglutamate(n+1) (R04241, EC 6.3.2.17). Catalysed by dihydrofolate synthase / folylpolyglutamate synthase: CO657_20345.

Modules complete in this genome:
* Tetrahydrofolate biosynthesis, GTP => THF (M00126)
* Adenine ribonucleotide biosynthesis, IMP => ADP,ATP (M00049)
* Pyrimidine ribonucleotide biosynthesis, UMP => UDP/UTP,CDP/CTP (M00052)
* C1-unit interconversion, prokaryotes (M00140)
* NAD biosynthesis, aspartate => quinolinate => NAD (M00115)
* Glutathione biosynthesis, glutamate => glutathione (M00118)
* Coenzyme A biosynthesis, pantothenate => CoA (M00120)
* Lipoic acid biosynthesis, plants and bacteria, octanoyl-ACP => dihydrolipoyl-E2/H (M00881)
* Molybdenum cofactor biosynthesis, GTP => molybdenum cofactor (M00880)
